A KEGG organism pathway
Organism: Kitasatospora hibisci (Prokaryotes > Bacteria > Actinomycetota > Kitasatospora)
The steps and any description are KEGG's general ones. This genome's genes are matched to them by orthology.
Only part of this genome's gene assignments is listed here.

[Reaction sequence 1]
(1) Nitrate => Nitrite. Nitrite + Acceptor + H2O <=> Nitrate + Reduced acceptor (R00798, EC 1.7.99.-). Catalysed by assimilatory nitrate reductase catalytic subunit: ACF9IK_05855.
(2) Nitrite => Ammonia. Ammonia + 3 NAD+ + 2 H2O <=> Nitrite + 3 NADH + 3 H+ (R00787, EC 1.7.1.15). Catalysed by nitrite reductase (NADH) large subunit: nirB (ACF9IK_05845); nitrite reductase (NADH) small subunit: nirD (ACF9IK_05840).

This pathway is Nitrogen cycle - Kitasatospora hibisci.
KEGG pathway knb01310
Class: Pathway map
